Aminobenzoate degradation in Escherichia coli 99 0839
Subsystem of AGORA2 Escherichia coli 99 0839, a genome-scale metabolic model of Escherichia coli 99 0839, version 2.01. It holds 4 reactions and 7 genes.

1. 4 hydroxybenzoate carboxy lyase phenol forming (4HBZCL)
   4-hydroxybenzoate + H+ <=> CO2 + Phenol  (cytosol)
   Genes: BC42_RS01175

2. 4-Nitrophenyl phosphate phosphohydrolase (4NTPPH2), EC 3.1.3.1, 3.1.3.2, 3.1.3.41
   4-nitrophenyl phosphate(2-) + H2O => H+ + phosphate + 4-Hydroxynitrobenzene, p-Nitrophenol  (cytosol)
   Genes: (WP_001301493.1 or BC42_RS20935) or (WP_000985542.1 or WP_000114286.1)

3. ATP:anthranilate N-adenylyltransferase (AAT)
   anthranilate + ATP <=> N-Adenylylanthranilate + Diphosphate  (cytosol)
   Genes: BC42_RS22190

4. Acylamide aminohydrolase (BZAMAH), EC 3.5.1.4
   Benzamide + H2O => benzoate + Ammonium  (cytosol)
   Genes: BC42_RS21840

Genes: BC42_RS01175, WP_001301493.1, BC42_RS20935, WP_000985542.1, WP_000114286.1, BC42_RS22190, BC42_RS21840